One subsystem of Cecum.out.p_ctg.gfa.seq.fa.len.linear.fa.bin.762 (ParkinsonLab/ChickenGIT_modeling), a genome-scale metabolic model of an organism or community that the file does not name: 3 reactions and 2 genes.

reaction | equation | compartment | EC | gene rule | PMID
ATP:GTP 3'-diphosphotransferase | ATP + GTP → 2 H+ + AMP + Guanosine 5'-triphosphate,3'-diphosphate | cytosol | 2.7.6.5 | sequence_2_791773_793806 | -
GDP diphosphokinase | ATP + GDP → 2 H+ + AMP + Guanosine 3',5'-bis(diphosphate) | cytosol | 2.7.6.5 | sequence_2_791773_793806 | -
guanosine-3',5'-bis(diphosphate) 3'-diphosphohydrolase | H2O + Guanosine 3',5'-bis(diphosphate) → PPi + GDP | cytosol | 3.1.7.2 | sequence_2_791689_793797 | -

Genes: sequence_2_791689_793797, sequence_2_791773_793806

Subsystem: ppGpp biosynthesis